Reactions with no subsystem in Komagataella phaffii GS115 (part 24 of 129)
Subsystem of modelPP_PHO (edkerk/pcSecYeastSpecies), a genome-scale metabolic model of Komagataella phaffii GS115. It holds 18092 reactions and 849 genes.

4001. PAS chr1-1 0172 DSB cycle accumulation sec pdi1p ero1p complex (PAS_chr1-1_0172_cycle_accumulation_sec_pdi1p_ero1p_complex)
   20 Oxygen + 40 Reduced glutathione + PAS_chr1-1_0172_DSB_misf => 20 H2O2 + 20 Oxidized glutathione + PAS_chr1-1_0172_DSB_misf2  (endoplasmic reticulum)

4002. PAS chr1-1 0172 DSB cycle accumulation sec acc kar2p complex (PAS_chr1-1_0172_cycle_accumulation_sec_acc_Kar2p_complex)
   30 ATP + 30 H2O + PAS_chr1-1_0172_DSB_misf2 => 30 ADP + 30 Phosphate + 30 H+ + PAS_chr1-1_0172_DSB_misfolding_acc  (endoplasmic reticulum)

4003. PAS_chr1-1_0172_DSB_s_COPII_normal_ERGL1A_sec_Sec12p_Sar1p_Sec23p_Sec24p_Erv29p_Bet1p_Bos1p_complex Pre budding complex forming for soluble proteins (PAS_chr1-1_0172_COPII_normal_ERGL1A_sec_Sec12p_Sar1p_Sec23p_Sec24p_Erv29p_Bet1p_Bos1p_complex)
   H2O + GTP + PAS_chr1-1_0172_DSB => Phosphate + H+ + GDP + PAS_chr1-1_0172_DSB_COP_coated  (endoplasmic reticulum)

4004. PAS_chr1-1_0172_DSB_s_COPII_normal_ERGL1A_sec_Sec12p_Sar1p_Shl23p_Lst1p_Erv29p_Bet1p_Bos1p_complex Pre budding complex forming for soluble proteins (PAS_chr1-1_0172_COPII_normal_ERGL1A_sec_Sec12p_Sar1p_Shl23p_Lst1p_Erv29p_Bet1p_Bos1p_complex)
   H2O + GTP + PAS_chr1-1_0172_DSB => Phosphate + H+ + GDP + PAS_chr1-1_0172_DSB_COP_coated  (endoplasmic reticulum)

4005. PDI_reoxidation_ERO1
   Oxygen + PDI => H2O2 + PDI-ox  (endoplasmic reticulum)

4006. PDI_reoxidation_GSSG
   2 Reduced glutathione + PDI-ox => Oxidized glutathione + PDI  (endoplasmic reticulum)

4007. PAS_chr1-1_0447_DSB_PDI_II_PDI1_ERV2_Ero1p_complex Formation of folding complex with Kar2ATP and disulfide bond formation (PAS_chr1-1_0447_DSB_PDI_II_sec_PDI1_ERV2_Ero1p_complex)
   PDI-ox + PAS_chr1-1_0447_Kar2ATPcplx => PDI + PAS_chr1-1_0447_DSB  (endoplasmic reticulum)

4008. PAS_chr1-1_0447_DSB_OG_EROG_Pmt2p_Pmt5p_Pmt1p_Pmt6p_Pmt4p_complex ER O-glycosylation (PAS_chr1-1_0447_OG_EROG_sec_Pmt2p_Pmt5p_Pmt1p_Pmt6p_Pmt4p_complex)
   2 Dolichyl phosphate D-mannose + PAS_chr1-1_0447_DSB => 2 Dolichyl phosphate + PAS_chr1-1_0447_DSB_OG_M1  (endoplasmic reticulum)

4009. PAS_chr2-1_0103_DSB_PDI_II_PDI1_ERV2_Ero1p_complex Formation of folding complex with Kar2ATP and disulfide bond formation (PAS_chr2-1_0103_DSB_PDI_II_sec_PDI1_ERV2_Ero1p_complex)
   4 PDI-ox + PAS_chr2-1_0103_Kar2ATPcplx => 4 PDI + PAS_chr2-1_0103_DSB  (endoplasmic reticulum)

4010. PAS_chr2-1_0753_DSB_PDI_II_PDI1_ERV2_Ero1p_complex Formation of folding complex with Kar2ATP and disulfide bond formation (PAS_chr2-1_0753_DSB_PDI_II_sec_PDI1_ERV2_Ero1p_complex)
   PDI-ox + PAS_chr2-1_0753_Kar2ATPcplx => PDI + PAS_chr2-1_0753_DSB  (endoplasmic reticulum)

4011. PAS_chr2-1_0753_DSB_ERNG_NG_OSTC_complex ER N-glycosylation (PAS_chr2-1_0753_ERNG_NG_sec_OSTC_complex)
   2 (Glc)3(GlcNAc)2(Man)9(PP-Dol)1 + PAS_chr2-1_0753_DSB => 2 Dolichyl phosphate + PAS_chr2-1_0753_DSB_G3M9  (endoplasmic reticulum)

4012. PAS_chr2-1_0753_DSB_ERNG_FLI_NG_Cwh41p_complex ER Glycan trimming I (PAS_chr2-1_0753_ERNG_FLI_NG_sec_Cwh41p_complex)
   2 H2O + PAS_chr2-1_0753_DSB_G3M9 => 2 D-Glucose + PAS_chr2-1_0753_DSB_G2M9  (endoplasmic reticulum)

4013. PAS_chr2-1_0753_DSB_ERNG_FLII_NG_Rot2p_complex ER Glycan trimming II (PAS_chr2-1_0753_ERNG_FLII_NG_sec_Rot2p_complex)
   2 H2O + PAS_chr2-1_0753_DSB_G2M9 => 2 D-Glucose + PAS_chr2-1_0753_DSB_G1M9  (endoplasmic reticulum)

4014. PAS_chr2-1_0753_DSB_ERNG_FLIII_NG_Rot2p_complex ER Glycan trimming III (PAS_chr2-1_0753_ERNG_FLIII_NG_sec_Rot2p_complex)
   2 H2O + PAS_chr2-1_0753_DSB_G1M9 => 2 D-Glucose + PAS_chr2-1_0753_DSB_M9  (endoplasmic reticulum)

4015. PAS_chr2-1_0753_DSB_ERNG_FLIV_NG_Mns1p_complex ER demanosylation I (PAS_chr2-1_0753_ERNG_FLIV_NG_sec_Mns1p_complex)
   2 H2O + PAS_chr2-1_0753_DSB_M9 => 2 D-Mannose + PAS_chr2-1_0753_DSB_M8  (endoplasmic reticulum)

4016. PAS_chr2-1_0753_DSB_M8_COPII_TransM_ERGL1B_sec_Sec12p_Sar1p_Sec23p_Sec24p_Bet1p_Bos1p_complex Pre budding complex forming for soluble proteins (PAS_chr2-1_0753_COPII_TransM_ERGL1B_sec_Sec12p_Sar1p_Sec23p_Sec24p_Bet1p_Bos1p_complex)
   H2O + GTP + PAS_chr2-1_0753_DSB_M8 => Phosphate + H+ + GDP + PAS_chr2-1_0753_DSB_M8_COP_coated  (endoplasmic reticulum)

4017. PAS_chr2-1_0753_DSB_M8_COPII_TransM_ERGL1B_sec_Sec12p_Sar1p_Shl23p_Lst1p_Bet1p_Bos1p_complex Pre budding complex forming for soluble proteins (PAS_chr2-1_0753_COPII_TransM_ERGL1B_sec_Sec12p_Sar1p_Shl23p_Lst1p_Bet1p_Bos1p_complex)
   H2O + GTP + PAS_chr2-1_0753_DSB_M8 => Phosphate + H+ + GDP + PAS_chr2-1_0753_DSB_M8_COP_coated  (endoplasmic reticulum)

4018. PAS chr2-1 0753 DSB M9 ERAD misfold sec Kar2p complex (PAS_chr2-1_0753_misfold_ERAD_sec_Kar2p_complex)
   13 ATP + 13 H2O + PAS_chr2-1_0753_DSB_M9 => 13 ADP + 13 Phosphate + 13 H+ + PAS_chr2-1_0753_DSB_M9_misf  (endoplasmic reticulum)

4019. PAS chr2-1 0753 DSB M9 ERAD2A sec Pdi1p complex (PAS_chr2-1_0753_ERAD2A_sec_Pdi1p_complex)
   2 Reduced glutathione + PAS_chr2-1_0753_DSB_M9_misf => 2 H+ + Oxidized glutathione + PAS_chr2-1_0753_DSB_M9_misf_G1  (endoplasmic reticulum)

4020. PAS_chr2-1_0753_DSB_M9_ER demanosylation_s_ERAD3A_sec_Mns1p_complex (PAS_chr2-1_0753_ERAD3A_sec_Mns1p_complex)
   2 H2O + PAS_chr2-1_0753_DSB_M9_misf_G1 => 2 D-Mannose + PAS_chr2-1_0753_DSB_M9_misf_G2  (endoplasmic reticulum)

4021. PAS_chr2-1_0753_DSB_M9_ERNG_FL_NG_Htm1p_Pdi1P complex ER demanosylation (PAS_chr2-1_0753_ERAD4A_sec_Mnl1p_Pdi1p_complex)
   2 H2O + PAS_chr2-1_0753_DSB_M9_misf_G2 => 2 D-Mannose + PAS_chr2-1_0753_DSB_M9_misf_G3  (endoplasmic reticulum)

4022. PAS chr2-1 0753 DSB M9 GPImisfoldII (PAS_chr2-1_0753_ERAD5B)
   PAS_chr2-1_0753_DSB_M9_misf_G3 => PAS_chr2-1_0753_DSB_M9_misf_G4  (endoplasmic reticulum)

4023. PAS chr2-1 0753 DSB M9 sec Ubc6p Ubc7p Hrd1p Hrd3p Der1p complex (PAS_chr2-1_0753_ERADM_sec_Ubc6p_Ubc7p_Hrd1p_Hrd3p_Der1p_complex)
   PAS_chr2-1_0753_DSB_M9_misf_G4 => PAS_chr2-1_0753_DSB_M9_misf_G5  (endoplasmic reticulum)

4024. PAS chr2-1 0753 DSB M9 ERADM2 sec Ubc6p Ubc7p Doa10p complex (PAS_chr2-1_0753_ERADM2_sec_Ubc6p_Ubc7p_Doa10p_complex)
   PAS_chr2-1_0753_DSB_M9_misf_G4 => PAS_chr2-1_0753_DSB_M9_misf_G5  (endoplasmic reticulum)

4025. PAS chr2-1 0753 DSB M9 cycle accumulation sec pdi1p ero1p complex (PAS_chr2-1_0753_cycle_accumulation_sec_pdi1p_ero1p_complex)
   10 Oxygen + 20 Reduced glutathione + PAS_chr2-1_0753_DSB_M9_misf => 10 H2O2 + 10 Oxidized glutathione + PAS_chr2-1_0753_DSB_M9_misf2  (endoplasmic reticulum)

4026. PAS chr2-1 0753 DSB M9 cycle accumulation sec acc kar2p complex (PAS_chr2-1_0753_cycle_accumulation_sec_acc_Kar2p_complex)
   130 ATP + 130 H2O + PAS_chr2-1_0753_DSB_M9_misf2 => 130 ADP + 130 Phosphate + 130 H+ + PAS_chr2-1_0753_DSB_M9_misfolding_acc  (endoplasmic reticulum)

4027. PAS_chr2-1_0794_DSB_PDI_II_PDI1_ERV2_Ero1p_complex Formation of folding complex with Kar2ATP and disulfide bond formation (PAS_chr2-1_0794_DSB_PDI_II_sec_PDI1_ERV2_Ero1p_complex)
   PDI-ox + PAS_chr2-1_0794_Kar2ATPcplx => PDI + PAS_chr2-1_0794_DSB  (endoplasmic reticulum)

4028. PAS chr2-1 0794 DSB ERAD misfold sec Kar2p complex (PAS_chr2-1_0794_misfold_ERAD_sec_Kar2p_complex)
   8 ATP + 8 H2O + PAS_chr2-1_0794_DSB => 8 ADP + 8 Phosphate + 8 H+ + PAS_chr2-1_0794_DSB_misf  (endoplasmic reticulum)

4029. PAS chr2-1 0794 DSB ERAD2A sec Pdi1p complex (PAS_chr2-1_0794_ERAD2A_sec_Pdi1p_complex)
   2 Reduced glutathione + PAS_chr2-1_0794_DSB_misf => 2 H+ + Oxidized glutathione + PAS_chr2-1_0794_DSB_misf_G1  (endoplasmic reticulum)

4030. PAS_chr2-1_0794_DSB_ER no real function3 (PAS_chr2-1_0794_ERAD3B)
   PAS_chr2-1_0794_DSB_misf_G1 => PAS_chr2-1_0794_DSB_misf_G2  (endoplasmic reticulum)

4031. PAS_chr2-1_0794_DSB_ER no real function4 (PAS_chr2-1_0794_ERAD4B)
   PAS_chr2-1_0794_DSB_misf_G2 => PAS_chr2-1_0794_DSB_misf_G3  (endoplasmic reticulum)

4032. PAS chr2-1 0794 DSB GPImisfoldII (PAS_chr2-1_0794_ERAD5B)
   PAS_chr2-1_0794_DSB_misf_G3 => PAS_chr2-1_0794_DSB_misf_G4  (endoplasmic reticulum)

4033. PAS_chr2-1_0794_DSB_Survaliancecplx formation of misfoled protein_Yos9p_Hrd3p_Hrd1p_Usa1p_Der1p (PAS_chr2-1_0794_ERADL_sec_Ubc6p_Ubc7p_Yos9p_Hrd1p_Hrd3p_Der1p_Usa1p_complex)
   PAS_chr2-1_0794_DSB_misf_G4 => PAS_chr2-1_0794_DSB_misf_G5  (endoplasmic reticulum)

4034. PAS chr2-1 0794 DSB cycle accumulation sec pdi1p ero1p complex (PAS_chr2-1_0794_cycle_accumulation_sec_pdi1p_ero1p_complex)
   10 Oxygen + 20 Reduced glutathione + PAS_chr2-1_0794_DSB_misf => 10 H2O2 + 10 Oxidized glutathione + PAS_chr2-1_0794_DSB_misf2  (endoplasmic reticulum)

4035. PAS chr2-1 0794 DSB cycle accumulation sec acc kar2p complex (PAS_chr2-1_0794_cycle_accumulation_sec_acc_Kar2p_complex)
   80 ATP + 80 H2O + PAS_chr2-1_0794_DSB_misf2 => 80 ADP + 80 Phosphate + 80 H+ + PAS_chr2-1_0794_DSB_misfolding_acc  (endoplasmic reticulum)

4036. PAS_chr2-1_0794_DSB_s_COPII_normal_ERGL1A_sec_Sec12p_Sar1p_Sec23p_Sec24p_Erv29p_Bet1p_Bos1p_complex Pre budding complex forming for soluble proteins (PAS_chr2-1_0794_COPII_normal_ERGL1A_sec_Sec12p_Sar1p_Sec23p_Sec24p_Erv29p_Bet1p_Bos1p_complex)
   H2O + GTP + PAS_chr2-1_0794_DSB => Phosphate + H+ + GDP + PAS_chr2-1_0794_DSB_COP_coated  (endoplasmic reticulum)

4037. PAS_chr2-1_0794_DSB_s_COPII_normal_ERGL1A_sec_Sec12p_Sar1p_Shl23p_Lst1p_Erv29p_Bet1p_Bos1p_complex Pre budding complex forming for soluble proteins (PAS_chr2-1_0794_COPII_normal_ERGL1A_sec_Sec12p_Sar1p_Shl23p_Lst1p_Erv29p_Bet1p_Bos1p_complex)
   H2O + GTP + PAS_chr2-1_0794_DSB => Phosphate + H+ + GDP + PAS_chr2-1_0794_DSB_COP_coated  (endoplasmic reticulum)

4038. PAS_chr2-1_0850_DSB_PDI_II_PDI1_ERV2_Ero1p_complex Formation of folding complex with Kar2ATP and disulfide bond formation (PAS_chr2-1_0850_DSB_PDI_II_sec_PDI1_ERV2_Ero1p_complex)
   PDI-ox + PAS_chr2-1_0850_Kar2ATPcplx => PDI + PAS_chr2-1_0850_DSB  (endoplasmic reticulum)

4039. PAS chr2-1 0850 DSB ERAD misfold sec Kar2p complex (PAS_chr2-1_0850_misfold_ERAD_sec_Kar2p_complex)
   5 ATP + 5 H2O + PAS_chr2-1_0850_DSB => 5 ADP + 5 Phosphate + 5 H+ + PAS_chr2-1_0850_DSB_misf  (endoplasmic reticulum)

4040. PAS chr2-1 0850 DSB ERAD2A sec Pdi1p complex (PAS_chr2-1_0850_ERAD2A_sec_Pdi1p_complex)
   2 Reduced glutathione + PAS_chr2-1_0850_DSB_misf => 2 H+ + Oxidized glutathione + PAS_chr2-1_0850_DSB_misf_G1  (endoplasmic reticulum)

4041. PAS_chr2-1_0850_DSB_ER no real function3 (PAS_chr2-1_0850_ERAD3B)
   PAS_chr2-1_0850_DSB_misf_G1 => PAS_chr2-1_0850_DSB_misf_G2  (endoplasmic reticulum)

4042. PAS_chr2-1_0850_DSB_ER no real function4 (PAS_chr2-1_0850_ERAD4B)
   PAS_chr2-1_0850_DSB_misf_G2 => PAS_chr2-1_0850_DSB_misf_G3  (endoplasmic reticulum)

4043. PAS chr2-1 0850 DSB GPImisfoldII (PAS_chr2-1_0850_ERAD5B)
   PAS_chr2-1_0850_DSB_misf_G3 => PAS_chr2-1_0850_DSB_misf_G4  (endoplasmic reticulum)

4044. PAS_chr2-1_0850_DSB_Survaliancecplx formation of misfoled protein_Yos9p_Hrd3p_Hrd1p_Usa1p_Der1p (PAS_chr2-1_0850_ERADL_sec_Ubc6p_Ubc7p_Yos9p_Hrd1p_Hrd3p_Der1p_Usa1p_complex)
   PAS_chr2-1_0850_DSB_misf_G4 => PAS_chr2-1_0850_DSB_misf_G5  (endoplasmic reticulum)

4045. PAS chr2-1 0850 DSB cycle accumulation sec pdi1p ero1p complex (PAS_chr2-1_0850_cycle_accumulation_sec_pdi1p_ero1p_complex)
   10 Oxygen + 20 Reduced glutathione + PAS_chr2-1_0850_DSB_misf => 10 H2O2 + 10 Oxidized glutathione + PAS_chr2-1_0850_DSB_misf2  (endoplasmic reticulum)

4046. PAS chr2-1 0850 DSB cycle accumulation sec acc kar2p complex (PAS_chr2-1_0850_cycle_accumulation_sec_acc_Kar2p_complex)
   50 ATP + 50 H2O + PAS_chr2-1_0850_DSB_misf2 => 50 ADP + 50 Phosphate + 50 H+ + PAS_chr2-1_0850_DSB_misfolding_acc  (endoplasmic reticulum)

4047. PAS_chr2-1_0850_DSB_s_COPII_normal_ERGL1A_sec_Sec12p_Sar1p_Sec23p_Sec24p_Erv29p_Bet1p_Bos1p_complex Pre budding complex forming for soluble proteins (PAS_chr2-1_0850_COPII_normal_ERGL1A_sec_Sec12p_Sar1p_Sec23p_Sec24p_Erv29p_Bet1p_Bos1p_complex)
   H2O + GTP + PAS_chr2-1_0850_DSB => Phosphate + H+ + GDP + PAS_chr2-1_0850_DSB_COP_coated  (endoplasmic reticulum)

4048. PAS_chr2-1_0850_DSB_s_COPII_normal_ERGL1A_sec_Sec12p_Sar1p_Shl23p_Lst1p_Erv29p_Bet1p_Bos1p_complex Pre budding complex forming for soluble proteins (PAS_chr2-1_0850_COPII_normal_ERGL1A_sec_Sec12p_Sar1p_Shl23p_Lst1p_Erv29p_Bet1p_Bos1p_complex)
   H2O + GTP + PAS_chr2-1_0850_DSB => Phosphate + H+ + GDP + PAS_chr2-1_0850_DSB_COP_coated  (endoplasmic reticulum)

4049. PAS_chr2-2_0048_DSB_PDI_II_PDI1_ERV2_Ero1p_complex Formation of folding complex with Kar2ATP and disulfide bond formation (PAS_chr2-2_0048_DSB_PDI_II_sec_PDI1_ERV2_Ero1p_complex)
   PDI-ox + PAS_chr2-2_0048_Kar2ATPcplx => PDI + PAS_chr2-2_0048_DSB  (endoplasmic reticulum)

4050. PAS_chr2-2_0048_DSB_OG_EROG_Pmt2p_Pmt5p_Pmt1p_Pmt6p_Pmt4p_complex ER O-glycosylation (PAS_chr2-2_0048_OG_EROG_sec_Pmt2p_Pmt5p_Pmt1p_Pmt6p_Pmt4p_complex)
   Dolichyl phosphate D-mannose + PAS_chr2-2_0048_DSB => Dolichyl phosphate + PAS_chr2-2_0048_DSB_OG_M1  (endoplasmic reticulum)

4051. PAS chr2-2 0048 DSB OG M1 ERAD misfold sec Kar2p complex (PAS_chr2-2_0048_misfold_ERAD_sec_Kar2p_complex)
   12 ATP + 12 H2O + PAS_chr2-2_0048_DSB_OG_M1 => 12 ADP + 12 Phosphate + 12 H+ + PAS_chr2-2_0048_DSB_OG_M1_misf  (endoplasmic reticulum)

4052. PAS chr2-2 0048 DSB OG M1 ERAD2A sec Pdi1p complex (PAS_chr2-2_0048_ERAD2A_sec_Pdi1p_complex)
   2 Reduced glutathione + PAS_chr2-2_0048_DSB_OG_M1_misf => 2 H+ + Oxidized glutathione + PAS_chr2-2_0048_DSB_OG_M1_misf_G1  (endoplasmic reticulum)

4053. PAS_chr2-2_0048_DSB_OG_M1_ER no real function3 (PAS_chr2-2_0048_ERAD3B)
   PAS_chr2-2_0048_DSB_OG_M1_misf_G1 => PAS_chr2-2_0048_DSB_OG_M1_misf_G2  (endoplasmic reticulum)

4054. PAS_chr2-2_0048_DSB_OG_M1_ER no real function4 (PAS_chr2-2_0048_ERAD4B)
   PAS_chr2-2_0048_DSB_OG_M1_misf_G2 => PAS_chr2-2_0048_DSB_OG_M1_misf_G3  (endoplasmic reticulum)

4055. PAS chr2-2 0048 DSB OG M1 GPImisfoldII (PAS_chr2-2_0048_ERAD5B)
   PAS_chr2-2_0048_DSB_OG_M1_misf_G3 => PAS_chr2-2_0048_DSB_OG_M1_misf_G4  (endoplasmic reticulum)

4056. PAS_chr2-2_0048_DSB_OG_M1_Survaliancecplx formation of misfoled protein_Yos9p_Hrd3p_Hrd1p_Usa1p_Der1p (PAS_chr2-2_0048_ERADL_sec_Ubc6p_Ubc7p_Yos9p_Hrd1p_Hrd3p_Der1p_Usa1p_complex)
   PAS_chr2-2_0048_DSB_OG_M1_misf_G4 => PAS_chr2-2_0048_DSB_OG_M1_misf_G5  (endoplasmic reticulum)

4057. PAS chr2-2 0048 DSB OG M1 cycle accumulation sec pdi1p ero1p complex (PAS_chr2-2_0048_cycle_accumulation_sec_pdi1p_ero1p_complex)
   10 Oxygen + 20 Reduced glutathione + PAS_chr2-2_0048_DSB_OG_M1_misf => 10 H2O2 + 10 Oxidized glutathione + PAS_chr2-2_0048_DSB_OG_M1_misf2  (endoplasmic reticulum)

4058. PAS chr2-2 0048 DSB OG M1 cycle accumulation sec acc kar2p complex (PAS_chr2-2_0048_cycle_accumulation_sec_acc_Kar2p_complex)
   120 ATP + 120 H2O + PAS_chr2-2_0048_DSB_OG_M1_misf2 => 120 ADP + 120 Phosphate + 120 H+ + PAS_chr2-2_0048_DSB_OG_M1_misfolding_acc  (endoplasmic reticulum)

4059. PAS_chr2-2_0048_DSB_OG_M1_s_COPII_normal_ERGL1A_sec_Sec12p_Sar1p_Sec23p_Sec24p_Erv29p_Bet1p_Bos1p_complex Pre budding complex forming for soluble proteins (PAS_chr2-2_0048_COPII_normal_ERGL1A_sec_Sec12p_Sar1p_Sec23p_Sec24p_Erv29p_Bet1p_Bos1p_complex)
   H2O + GTP + PAS_chr2-2_0048_DSB_OG_M1 => Phosphate + H+ + GDP + PAS_chr2-2_0048_DSB_OG_M1_COP_coated  (endoplasmic reticulum)

4060. PAS_chr2-2_0048_DSB_OG_M1_s_COPII_normal_ERGL1A_sec_Sec12p_Sar1p_Shl23p_Lst1p_Erv29p_Bet1p_Bos1p_complex Pre budding complex forming for soluble proteins (PAS_chr2-2_0048_COPII_normal_ERGL1A_sec_Sec12p_Sar1p_Shl23p_Lst1p_Erv29p_Bet1p_Bos1p_complex)
   H2O + GTP + PAS_chr2-2_0048_DSB_OG_M1 => Phosphate + H+ + GDP + PAS_chr2-2_0048_DSB_OG_M1_COP_coated  (endoplasmic reticulum)

4061. PAS_chr3_0428_DSB_PDI_II_PDI1_ERV2_Ero1p_complex Formation of folding complex with Kar2ATP and disulfide bond formation (PAS_chr3_0428_DSB_PDI_II_sec_PDI1_ERV2_Ero1p_complex)
   2 PDI-ox + PAS_chr3_0428_Kar2ATPcplx => 2 PDI + PAS_chr3_0428_DSB  (endoplasmic reticulum)

4062. PAS chr3 0428 DSB ERAD misfold sec Kar2p complex (PAS_chr3_0428_misfold_ERAD_sec_Kar2p_complex)
   2 ATP + 2 H2O + PAS_chr3_0428_DSB => 2 ADP + 2 Phosphate + 2 H+ + PAS_chr3_0428_DSB_misf  (endoplasmic reticulum)

4063. PAS chr3 0428 DSB ERAD2A sec Pdi1p complex (PAS_chr3_0428_ERAD2A_sec_Pdi1p_complex)
   4 Reduced glutathione + PAS_chr3_0428_DSB_misf => 4 H+ + 2 Oxidized glutathione + PAS_chr3_0428_DSB_misf_G1  (endoplasmic reticulum)

4064. PAS_chr3_0428_DSB_ER no real function3 (PAS_chr3_0428_ERAD3B)
   PAS_chr3_0428_DSB_misf_G1 => PAS_chr3_0428_DSB_misf_G2  (endoplasmic reticulum)

4065. PAS_chr3_0428_DSB_ER no real function4 (PAS_chr3_0428_ERAD4B)
   PAS_chr3_0428_DSB_misf_G2 => PAS_chr3_0428_DSB_misf_G3  (endoplasmic reticulum)

4066. PAS chr3 0428 DSB GPImisfoldII (PAS_chr3_0428_ERAD5B)
   PAS_chr3_0428_DSB_misf_G3 => PAS_chr3_0428_DSB_misf_G4  (endoplasmic reticulum)

4067. PAS_chr3_0428_DSB_Survaliancecplx formation of misfoled protein_Yos9p_Hrd3p_Hrd1p_Usa1p_Der1p (PAS_chr3_0428_ERADL_sec_Ubc6p_Ubc7p_Yos9p_Hrd1p_Hrd3p_Der1p_Usa1p_complex)
   PAS_chr3_0428_DSB_misf_G4 => PAS_chr3_0428_DSB_misf_G5  (endoplasmic reticulum)

4068. PAS chr3 0428 DSB cycle accumulation sec pdi1p ero1p complex (PAS_chr3_0428_cycle_accumulation_sec_pdi1p_ero1p_complex)
   20 Oxygen + 40 Reduced glutathione + PAS_chr3_0428_DSB_misf => 20 H2O2 + 20 Oxidized glutathione + PAS_chr3_0428_DSB_misf2  (endoplasmic reticulum)

4069. PAS chr3 0428 DSB cycle accumulation sec acc kar2p complex (PAS_chr3_0428_cycle_accumulation_sec_acc_Kar2p_complex)
   20 ATP + 20 H2O + PAS_chr3_0428_DSB_misf2 => 20 ADP + 20 Phosphate + 20 H+ + PAS_chr3_0428_DSB_misfolding_acc  (endoplasmic reticulum)

4070. PAS_chr3_0428_DSB_s_COPII_normal_ERGL1A_sec_Sec12p_Sar1p_Sec23p_Sec24p_Erv29p_Bet1p_Bos1p_complex Pre budding complex forming for soluble proteins (PAS_chr3_0428_COPII_normal_ERGL1A_sec_Sec12p_Sar1p_Sec23p_Sec24p_Erv29p_Bet1p_Bos1p_complex)
   H2O + GTP + PAS_chr3_0428_DSB => Phosphate + H+ + GDP + PAS_chr3_0428_DSB_COP_coated  (endoplasmic reticulum)

4071. PAS_chr3_0428_DSB_s_COPII_normal_ERGL1A_sec_Sec12p_Sar1p_Shl23p_Lst1p_Erv29p_Bet1p_Bos1p_complex Pre budding complex forming for soluble proteins (PAS_chr3_0428_COPII_normal_ERGL1A_sec_Sec12p_Sar1p_Shl23p_Lst1p_Erv29p_Bet1p_Bos1p_complex)
   H2O + GTP + PAS_chr3_0428_DSB => Phosphate + H+ + GDP + PAS_chr3_0428_DSB_COP_coated  (endoplasmic reticulum)

4072. PAS_chr3_0745_DSB_PDI_II_PDI1_ERV2_Ero1p_complex Formation of folding complex with Kar2ATP and disulfide bond formation (PAS_chr3_0745_DSB_PDI_II_sec_PDI1_ERV2_Ero1p_complex)
   2 PDI-ox + PAS_chr3_0745_Kar2ATPcplx => 2 PDI + PAS_chr3_0745_DSB  (endoplasmic reticulum)

4073. PAS chr3 0745 DSB ERAD misfold sec Kar2p complex (PAS_chr3_0745_misfold_ERAD_sec_Kar2p_complex)
   2 ATP + 2 H2O + PAS_chr3_0745_DSB => 2 ADP + 2 Phosphate + 2 H+ + PAS_chr3_0745_DSB_misf  (endoplasmic reticulum)

4074. PAS chr3 0745 DSB ERAD2A sec Pdi1p complex (PAS_chr3_0745_ERAD2A_sec_Pdi1p_complex)
   4 Reduced glutathione + PAS_chr3_0745_DSB_misf => 4 H+ + 2 Oxidized glutathione + PAS_chr3_0745_DSB_misf_G1  (endoplasmic reticulum)

4075. PAS_chr3_0745_DSB_ER no real function3 (PAS_chr3_0745_ERAD3B)
   PAS_chr3_0745_DSB_misf_G1 => PAS_chr3_0745_DSB_misf_G2  (endoplasmic reticulum)

4076. PAS_chr3_0745_DSB_ER no real function4 (PAS_chr3_0745_ERAD4B)
   PAS_chr3_0745_DSB_misf_G2 => PAS_chr3_0745_DSB_misf_G3  (endoplasmic reticulum)

4077. PAS chr3 0745 DSB GPImisfoldII (PAS_chr3_0745_ERAD5B)
   PAS_chr3_0745_DSB_misf_G3 => PAS_chr3_0745_DSB_misf_G4  (endoplasmic reticulum)

4078. PAS_chr3_0745_DSB_Survaliancecplx formation of misfoled protein_Yos9p_Hrd3p_Hrd1p_Usa1p_Der1p (PAS_chr3_0745_ERADL_sec_Ubc6p_Ubc7p_Yos9p_Hrd1p_Hrd3p_Der1p_Usa1p_complex)
   PAS_chr3_0745_DSB_misf_G4 => PAS_chr3_0745_DSB_misf_G5  (endoplasmic reticulum)

4079. PAS chr3 0745 DSB cycle accumulation sec pdi1p ero1p complex (PAS_chr3_0745_cycle_accumulation_sec_pdi1p_ero1p_complex)
   20 Oxygen + 40 Reduced glutathione + PAS_chr3_0745_DSB_misf => 20 H2O2 + 20 Oxidized glutathione + PAS_chr3_0745_DSB_misf2  (endoplasmic reticulum)

4080. PAS chr3 0745 DSB cycle accumulation sec acc kar2p complex (PAS_chr3_0745_cycle_accumulation_sec_acc_Kar2p_complex)
   20 ATP + 20 H2O + PAS_chr3_0745_DSB_misf2 => 20 ADP + 20 Phosphate + 20 H+ + PAS_chr3_0745_DSB_misfolding_acc  (endoplasmic reticulum)

4081. PAS_chr3_0745_DSB_s_COPII_normal_ERGL1A_sec_Sec12p_Sar1p_Sec23p_Sec24p_Erv29p_Bet1p_Bos1p_complex Pre budding complex forming for soluble proteins (PAS_chr3_0745_COPII_normal_ERGL1A_sec_Sec12p_Sar1p_Sec23p_Sec24p_Erv29p_Bet1p_Bos1p_complex)
   H2O + GTP + PAS_chr3_0745_DSB => Phosphate + H+ + GDP + PAS_chr3_0745_DSB_COP_coated  (endoplasmic reticulum)

4082. PAS_chr3_0745_DSB_s_COPII_normal_ERGL1A_sec_Sec12p_Sar1p_Shl23p_Lst1p_Erv29p_Bet1p_Bos1p_complex Pre budding complex forming for soluble proteins (PAS_chr3_0745_COPII_normal_ERGL1A_sec_Sec12p_Sar1p_Shl23p_Lst1p_Erv29p_Bet1p_Bos1p_complex)
   H2O + GTP + PAS_chr3_0745_DSB => Phosphate + H+ + GDP + PAS_chr3_0745_DSB_COP_coated  (endoplasmic reticulum)

4083. PAS_chr3_1011_DSB_PDI_II_PDI1_ERV2_Ero1p_complex Formation of folding complex with Kar2ATP and disulfide bond formation (PAS_chr3_1011_DSB_PDI_II_sec_PDI1_ERV2_Ero1p_complex)
   PDI-ox + PAS_chr3_1011_Kar2ATPcplx => PDI + PAS_chr3_1011_DSB  (endoplasmic reticulum)

4084. PAS chr3 1011 DSB ERAD misfold sec Kar2p complex (PAS_chr3_1011_misfold_ERAD_sec_Kar2p_complex)
   12 ATP + 12 H2O + PAS_chr3_1011_DSB => 12 ADP + 12 Phosphate + 12 H+ + PAS_chr3_1011_DSB_misf  (endoplasmic reticulum)

4085. PAS chr3 1011 DSB ERAD2A sec Pdi1p complex (PAS_chr3_1011_ERAD2A_sec_Pdi1p_complex)
   2 Reduced glutathione + PAS_chr3_1011_DSB_misf => 2 H+ + Oxidized glutathione + PAS_chr3_1011_DSB_misf_G1  (endoplasmic reticulum)

4086. PAS_chr3_1011_DSB_ER no real function3 (PAS_chr3_1011_ERAD3B)
   PAS_chr3_1011_DSB_misf_G1 => PAS_chr3_1011_DSB_misf_G2  (endoplasmic reticulum)

4087. PAS_chr3_1011_DSB_ER no real function4 (PAS_chr3_1011_ERAD4B)
   PAS_chr3_1011_DSB_misf_G2 => PAS_chr3_1011_DSB_misf_G3  (endoplasmic reticulum)

4088. PAS chr3 1011 DSB GPImisfoldII (PAS_chr3_1011_ERAD5B)
   PAS_chr3_1011_DSB_misf_G3 => PAS_chr3_1011_DSB_misf_G4  (endoplasmic reticulum)

4089. PAS_chr3_1011_DSB_Survaliancecplx formation of misfoled protein_Yos9p_Hrd3p_Hrd1p_Usa1p_Der1p (PAS_chr3_1011_ERADL_sec_Ubc6p_Ubc7p_Yos9p_Hrd1p_Hrd3p_Der1p_Usa1p_complex)
   PAS_chr3_1011_DSB_misf_G4 => PAS_chr3_1011_DSB_misf_G5  (endoplasmic reticulum)

4090. PAS chr3 1011 DSB cycle accumulation sec pdi1p ero1p complex (PAS_chr3_1011_cycle_accumulation_sec_pdi1p_ero1p_complex)
   10 Oxygen + 20 Reduced glutathione + PAS_chr3_1011_DSB_misf => 10 H2O2 + 10 Oxidized glutathione + PAS_chr3_1011_DSB_misf2  (endoplasmic reticulum)

4091. PAS chr3 1011 DSB cycle accumulation sec acc kar2p complex (PAS_chr3_1011_cycle_accumulation_sec_acc_Kar2p_complex)
   120 ATP + 120 H2O + PAS_chr3_1011_DSB_misf2 => 120 ADP + 120 Phosphate + 120 H+ + PAS_chr3_1011_DSB_misfolding_acc  (endoplasmic reticulum)

4092. PAS_chr3_1011_DSB_s_COPII_normal_ERGL1A_sec_Sec12p_Sar1p_Sec23p_Sec24p_Erv29p_Bet1p_Bos1p_complex Pre budding complex forming for soluble proteins (PAS_chr3_1011_COPII_normal_ERGL1A_sec_Sec12p_Sar1p_Sec23p_Sec24p_Erv29p_Bet1p_Bos1p_complex)
   H2O + GTP + PAS_chr3_1011_DSB => Phosphate + H+ + GDP + PAS_chr3_1011_DSB_COP_coated  (endoplasmic reticulum)

4093. PAS_chr3_1011_DSB_s_COPII_normal_ERGL1A_sec_Sec12p_Sar1p_Shl23p_Lst1p_Erv29p_Bet1p_Bos1p_complex Pre budding complex forming for soluble proteins (PAS_chr3_1011_COPII_normal_ERGL1A_sec_Sec12p_Sar1p_Shl23p_Lst1p_Erv29p_Bet1p_Bos1p_complex)
   H2O + GTP + PAS_chr3_1011_DSB => Phosphate + H+ + GDP + PAS_chr3_1011_DSB_COP_coated  (endoplasmic reticulum)

4094. PAS_chr4_0284_DSB_PDI_II_PDI1_ERV2_Ero1p_complex Formation of folding complex with Kar2ATP and disulfide bond formation (PAS_chr4_0284_DSB_PDI_II_sec_PDI1_ERV2_Ero1p_complex)
   PDI-ox + PAS_chr4_0284_Kar2ATPcplx => PDI + PAS_chr4_0284_DSB  (endoplasmic reticulum)

4095. PAS chr4 0284 DSB ERAD misfold sec Kar2p complex (PAS_chr4_0284_misfold_ERAD_sec_Kar2p_complex)
   3 ATP + 3 H2O + PAS_chr4_0284_DSB => 3 ADP + 3 Phosphate + 3 H+ + PAS_chr4_0284_DSB_misf  (endoplasmic reticulum)

4096. PAS chr4 0284 DSB ERAD2A sec Pdi1p complex (PAS_chr4_0284_ERAD2A_sec_Pdi1p_complex)
   2 Reduced glutathione + PAS_chr4_0284_DSB_misf => 2 H+ + Oxidized glutathione + PAS_chr4_0284_DSB_misf_G1  (endoplasmic reticulum)

4097. PAS_chr4_0284_DSB_ER no real function3 (PAS_chr4_0284_ERAD3B)
   PAS_chr4_0284_DSB_misf_G1 => PAS_chr4_0284_DSB_misf_G2  (endoplasmic reticulum)

4098. PAS_chr4_0284_DSB_ER no real function4 (PAS_chr4_0284_ERAD4B)
   PAS_chr4_0284_DSB_misf_G2 => PAS_chr4_0284_DSB_misf_G3  (endoplasmic reticulum)

4099. PAS chr4 0284 DSB GPImisfoldII (PAS_chr4_0284_ERAD5B)
   PAS_chr4_0284_DSB_misf_G3 => PAS_chr4_0284_DSB_misf_G4  (endoplasmic reticulum)

4100. PAS_chr4_0284_DSB_Survaliancecplx formation of misfoled protein_Yos9p_Hrd3p_Hrd1p_Usa1p_Der1p (PAS_chr4_0284_ERADL_sec_Ubc6p_Ubc7p_Yos9p_Hrd1p_Hrd3p_Der1p_Usa1p_complex)
   PAS_chr4_0284_DSB_misf_G4 => PAS_chr4_0284_DSB_misf_G5  (endoplasmic reticulum)

4101. PAS chr4 0284 DSB cycle accumulation sec pdi1p ero1p complex (PAS_chr4_0284_cycle_accumulation_sec_pdi1p_ero1p_complex)
   10 Oxygen + 20 Reduced glutathione + PAS_chr4_0284_DSB_misf => 10 H2O2 + 10 Oxidized glutathione + PAS_chr4_0284_DSB_misf2  (endoplasmic reticulum)

4102. PAS chr4 0284 DSB cycle accumulation sec acc kar2p complex (PAS_chr4_0284_cycle_accumulation_sec_acc_Kar2p_complex)
   30 ATP + 30 H2O + PAS_chr4_0284_DSB_misf2 => 30 ADP + 30 Phosphate + 30 H+ + PAS_chr4_0284_DSB_misfolding_acc  (endoplasmic reticulum)

4103. PAS_chr4_0284_DSB_s_COPII_normal_ERGL1A_sec_Sec12p_Sar1p_Sec23p_Sec24p_Erv29p_Bet1p_Bos1p_complex Pre budding complex forming for soluble proteins (PAS_chr4_0284_COPII_normal_ERGL1A_sec_Sec12p_Sar1p_Sec23p_Sec24p_Erv29p_Bet1p_Bos1p_complex)
   H2O + GTP + PAS_chr4_0284_DSB => Phosphate + H+ + GDP + PAS_chr4_0284_DSB_COP_coated  (endoplasmic reticulum)

4104. PAS_chr4_0284_DSB_s_COPII_normal_ERGL1A_sec_Sec12p_Sar1p_Shl23p_Lst1p_Erv29p_Bet1p_Bos1p_complex Pre budding complex forming for soluble proteins (PAS_chr4_0284_COPII_normal_ERGL1A_sec_Sec12p_Sar1p_Shl23p_Lst1p_Erv29p_Bet1p_Bos1p_complex)
   H2O + GTP + PAS_chr4_0284_DSB => Phosphate + H+ + GDP + PAS_chr4_0284_DSB_COP_coated  (endoplasmic reticulum)

4105. PAS_chr4_0355_DSB_PDI_II_PDI1_ERV2_Ero1p_complex Formation of folding complex with Kar2ATP and disulfide bond formation (PAS_chr4_0355_DSB_PDI_II_sec_PDI1_ERV2_Ero1p_complex)
   4 PDI-ox + PAS_chr4_0355_Kar2ATPcplx => 4 PDI + PAS_chr4_0355_DSB  (endoplasmic reticulum)

4106. PAS chr4 0355 DSB ERAD misfold sec Kar2p complex (PAS_chr4_0355_misfold_ERAD_sec_Kar2p_complex)
   5 ATP + 5 H2O + PAS_chr4_0355_DSB => 5 ADP + 5 Phosphate + 5 H+ + PAS_chr4_0355_DSB_misf  (endoplasmic reticulum)

4107. PAS chr4 0355 DSB ERAD2A sec Pdi1p complex (PAS_chr4_0355_ERAD2A_sec_Pdi1p_complex)
   8 Reduced glutathione + PAS_chr4_0355_DSB_misf => 8 H+ + 4 Oxidized glutathione + PAS_chr4_0355_DSB_misf_G1  (endoplasmic reticulum)

4108. PAS_chr4_0355_DSB_ER no real function3 (PAS_chr4_0355_ERAD3B)
   PAS_chr4_0355_DSB_misf_G1 => PAS_chr4_0355_DSB_misf_G2  (endoplasmic reticulum)

4109. PAS_chr4_0355_DSB_ER no real function4 (PAS_chr4_0355_ERAD4B)
   PAS_chr4_0355_DSB_misf_G2 => PAS_chr4_0355_DSB_misf_G3  (endoplasmic reticulum)

4110. PAS chr4 0355 DSB GPImisfoldII (PAS_chr4_0355_ERAD5B)
   PAS_chr4_0355_DSB_misf_G3 => PAS_chr4_0355_DSB_misf_G4  (endoplasmic reticulum)

4111. PAS_chr4_0355_DSB_Survaliancecplx formation of misfoled protein_Yos9p_Hrd3p_Hrd1p_Usa1p_Der1p (PAS_chr4_0355_ERADL_sec_Ubc6p_Ubc7p_Yos9p_Hrd1p_Hrd3p_Der1p_Usa1p_complex)
   PAS_chr4_0355_DSB_misf_G4 => PAS_chr4_0355_DSB_misf_G5  (endoplasmic reticulum)

4112. PAS chr4 0355 DSB cycle accumulation sec pdi1p ero1p complex (PAS_chr4_0355_cycle_accumulation_sec_pdi1p_ero1p_complex)
   40 Oxygen + 80 Reduced glutathione + PAS_chr4_0355_DSB_misf => 40 H2O2 + 40 Oxidized glutathione + PAS_chr4_0355_DSB_misf2  (endoplasmic reticulum)

4113. PAS chr4 0355 DSB cycle accumulation sec acc kar2p complex (PAS_chr4_0355_cycle_accumulation_sec_acc_Kar2p_complex)
   50 ATP + 50 H2O + PAS_chr4_0355_DSB_misf2 => 50 ADP + 50 Phosphate + 50 H+ + PAS_chr4_0355_DSB_misfolding_acc  (endoplasmic reticulum)

4114. PAS_chr4_0355_DSB_s_COPII_normal_ERGL1A_sec_Sec12p_Sar1p_Sec23p_Sec24p_Erv29p_Bet1p_Bos1p_complex Pre budding complex forming for soluble proteins (PAS_chr4_0355_COPII_normal_ERGL1A_sec_Sec12p_Sar1p_Sec23p_Sec24p_Erv29p_Bet1p_Bos1p_complex)
   H2O + GTP + PAS_chr4_0355_DSB => Phosphate + H+ + GDP + PAS_chr4_0355_DSB_COP_coated  (endoplasmic reticulum)

4115. PAS_chr4_0355_DSB_s_COPII_normal_ERGL1A_sec_Sec12p_Sar1p_Shl23p_Lst1p_Erv29p_Bet1p_Bos1p_complex Pre budding complex forming for soluble proteins (PAS_chr4_0355_COPII_normal_ERGL1A_sec_Sec12p_Sar1p_Shl23p_Lst1p_Erv29p_Bet1p_Bos1p_complex)
   H2O + GTP + PAS_chr4_0355_DSB => Phosphate + H+ + GDP + PAS_chr4_0355_DSB_COP_coated  (endoplasmic reticulum)

4116. PAS_chr4_0422_DSB_PDI_II_PDI1_ERV2_Ero1p_complex Formation of folding complex with Kar2ATP and disulfide bond formation (PAS_chr4_0422_DSB_PDI_II_sec_PDI1_ERV2_Ero1p_complex)
   2 PDI-ox + PAS_chr4_0422_Kar2ATPcplx => 2 PDI + PAS_chr4_0422_DSB  (endoplasmic reticulum)

4117. PAS_chr4_0422_DSB_ERNG_NG_OSTC_complex ER N-glycosylation (PAS_chr4_0422_ERNG_NG_sec_OSTC_complex)
   (Glc)3(GlcNAc)2(Man)9(PP-Dol)1 + PAS_chr4_0422_DSB => Dolichyl phosphate + PAS_chr4_0422_DSB_G3M9  (endoplasmic reticulum)

4118. PAS_chr4_0422_DSB_ERNG_FLI_NG_Cwh41p_complex ER Glycan trimming I (PAS_chr4_0422_ERNG_FLI_NG_sec_Cwh41p_complex)
   H2O + PAS_chr4_0422_DSB_G3M9 => D-Glucose + PAS_chr4_0422_DSB_G2M9  (endoplasmic reticulum)

4119. PAS_chr4_0422_DSB_ERNG_FLII_NG_Rot2p_complex ER Glycan trimming II (PAS_chr4_0422_ERNG_FLII_NG_sec_Rot2p_complex)
   H2O + PAS_chr4_0422_DSB_G2M9 => D-Glucose + PAS_chr4_0422_DSB_G1M9  (endoplasmic reticulum)

4120. PAS_chr4_0422_DSB_ERNG_FLIII_NG_Rot2p_complex ER Glycan trimming III (PAS_chr4_0422_ERNG_FLIII_NG_sec_Rot2p_complex)
   H2O + PAS_chr4_0422_DSB_G1M9 => D-Glucose + PAS_chr4_0422_DSB_M9  (endoplasmic reticulum)

4121. PAS_chr4_0422_DSB_ERNG_FLIV_NG_Mns1p_complex ER demanosylation I (PAS_chr4_0422_ERNG_FLIV_NG_sec_Mns1p_complex)
   H2O + PAS_chr4_0422_DSB_M9 => D-Mannose + PAS_chr4_0422_DSB_M8  (endoplasmic reticulum)

4122. PAS_chr4_0422_DSB_M8_s_COPII_normal_ERGL1A_sec_Sec12p_Sar1p_Sec23p_Sec24p_Erv29p_Bet1p_Bos1p_complex Pre budding complex forming for soluble proteins (PAS_chr4_0422_COPII_normal_ERGL1A_sec_Sec12p_Sar1p_Sec23p_Sec24p_Erv29p_Bet1p_Bos1p_complex)
   H2O + GTP + PAS_chr4_0422_DSB_M8 => Phosphate + H+ + GDP + PAS_chr4_0422_DSB_M8_COP_coated  (endoplasmic reticulum)

4123. PAS_chr4_0422_DSB_M8_s_COPII_normal_ERGL1A_sec_Sec12p_Sar1p_Shl23p_Lst1p_Erv29p_Bet1p_Bos1p_complex Pre budding complex forming for soluble proteins (PAS_chr4_0422_COPII_normal_ERGL1A_sec_Sec12p_Sar1p_Shl23p_Lst1p_Erv29p_Bet1p_Bos1p_complex)
   H2O + GTP + PAS_chr4_0422_DSB_M8 => Phosphate + H+ + GDP + PAS_chr4_0422_DSB_M8_COP_coated  (endoplasmic reticulum)

4124. PAS chr4 0422 DSB M9 ERAD misfold sec Kar2p complex (PAS_chr4_0422_misfold_ERAD_sec_Kar2p_complex)
   2 ATP + 2 H2O + PAS_chr4_0422_DSB_M9 => 2 ADP + 2 Phosphate + 2 H+ + PAS_chr4_0422_DSB_M9_misf  (endoplasmic reticulum)

4125. PAS chr4 0422 DSB M9 ERAD2A sec Pdi1p complex (PAS_chr4_0422_ERAD2A_sec_Pdi1p_complex)
   4 Reduced glutathione + PAS_chr4_0422_DSB_M9_misf => 4 H+ + 2 Oxidized glutathione + PAS_chr4_0422_DSB_M9_misf_G1  (endoplasmic reticulum)

4126. PAS_chr4_0422_DSB_M9_ER demanosylation_s_ERAD3A_sec_Mns1p_complex (PAS_chr4_0422_ERAD3A_sec_Mns1p_complex)
   H2O + PAS_chr4_0422_DSB_M9_misf_G1 => D-Mannose + PAS_chr4_0422_DSB_M9_misf_G2  (endoplasmic reticulum)

4127. PAS_chr4_0422_DSB_M9_ERNG_FL_NG_Htm1p_Pdi1P complex ER demanosylation (PAS_chr4_0422_ERAD4A_sec_Mnl1p_Pdi1p_complex)
   H2O + PAS_chr4_0422_DSB_M9_misf_G2 => D-Mannose + PAS_chr4_0422_DSB_M9_misf_G3  (endoplasmic reticulum)

4128. PAS chr4 0422 DSB M9 GPImisfoldII (PAS_chr4_0422_ERAD5B)
   PAS_chr4_0422_DSB_M9_misf_G3 => PAS_chr4_0422_DSB_M9_misf_G4  (endoplasmic reticulum)

4129. PAS_chr4_0422_DSB_M9_Survaliancecplx formation of misfoled protein_Yos9p_Hrd3p_Hrd1p_Usa1p_Der1p (PAS_chr4_0422_ERADL_sec_Ubc6p_Ubc7p_Yos9p_Hrd1p_Hrd3p_Der1p_Usa1p_complex)
   PAS_chr4_0422_DSB_M9_misf_G4 => PAS_chr4_0422_DSB_M9_misf_G5  (endoplasmic reticulum)

4130. PAS chr4 0422 DSB M9 cycle accumulation sec pdi1p ero1p complex (PAS_chr4_0422_cycle_accumulation_sec_pdi1p_ero1p_complex)
   20 Oxygen + 40 Reduced glutathione + PAS_chr4_0422_DSB_M9_misf => 20 H2O2 + 20 Oxidized glutathione + PAS_chr4_0422_DSB_M9_misf2  (endoplasmic reticulum)

4131. PAS chr4 0422 DSB M9 cycle accumulation sec acc kar2p complex (PAS_chr4_0422_cycle_accumulation_sec_acc_Kar2p_complex)
   20 ATP + 20 H2O + PAS_chr4_0422_DSB_M9_misf2 => 20 ADP + 20 Phosphate + 20 H+ + PAS_chr4_0422_DSB_M9_misfolding_acc  (endoplasmic reticulum)

4132. PAS_chr1-1_0011_DSB_PDI_II_PDI1_ERV2_Ero1p_complex Formation of folding complex with Kar2ATP and disulfide bond formation (PAS_chr1-1_0011_DSB_PDI_II_sec_PDI1_ERV2_Ero1p_complex)
   2 PDI-ox + PAS_chr1-1_0011_Kar2ATPcplx => 2 PDI + PAS_chr1-1_0011_DSB  (endoplasmic reticulum)

4133. PAS chr1-1 0011 DSB ERAD misfold sec Kar2p complex (PAS_chr1-1_0011_misfold_ERAD_sec_Kar2p_complex)
   13 ATP + 13 H2O + PAS_chr1-1_0011_DSB => 13 ADP + 13 Phosphate + 13 H+ + PAS_chr1-1_0011_DSB_misf  (endoplasmic reticulum)

4134. PAS chr1-1 0011 DSB ERAD2A sec Pdi1p complex (PAS_chr1-1_0011_ERAD2A_sec_Pdi1p_complex)
   4 Reduced glutathione + PAS_chr1-1_0011_DSB_misf => 4 H+ + 2 Oxidized glutathione + PAS_chr1-1_0011_DSB_misf_G1  (endoplasmic reticulum)

4135. PAS_chr1-1_0011_DSB_ER no real function3 (PAS_chr1-1_0011_ERAD3B)
   PAS_chr1-1_0011_DSB_misf_G1 => PAS_chr1-1_0011_DSB_misf_G2  (endoplasmic reticulum)

4136. PAS_chr1-1_0011_DSB_ER no real function4 (PAS_chr1-1_0011_ERAD4B)
   PAS_chr1-1_0011_DSB_misf_G2 => PAS_chr1-1_0011_DSB_misf_G3  (endoplasmic reticulum)

4137. PAS chr1-1 0011 DSB GPImisfoldII (PAS_chr1-1_0011_ERAD5B)
   PAS_chr1-1_0011_DSB_misf_G3 => PAS_chr1-1_0011_DSB_misf_G4  (endoplasmic reticulum)

4138. PAS_chr1-1_0011_DSB_Survaliancecplx formation of misfoled protein_Yos9p_Hrd3p_Hrd1p_Usa1p_Der1p (PAS_chr1-1_0011_ERADL_sec_Ubc6p_Ubc7p_Yos9p_Hrd1p_Hrd3p_Der1p_Usa1p_complex)
   PAS_chr1-1_0011_DSB_misf_G4 => PAS_chr1-1_0011_DSB_misf_G5  (endoplasmic reticulum)

4139. PAS chr1-1 0011 DSB cycle accumulation sec pdi1p ero1p complex (PAS_chr1-1_0011_cycle_accumulation_sec_pdi1p_ero1p_complex)
   20 Oxygen + 40 Reduced glutathione + PAS_chr1-1_0011_DSB_misf => 20 H2O2 + 20 Oxidized glutathione + PAS_chr1-1_0011_DSB_misf2  (endoplasmic reticulum)

4140. PAS chr1-1 0011 DSB cycle accumulation sec acc kar2p complex (PAS_chr1-1_0011_cycle_accumulation_sec_acc_Kar2p_complex)
   130 ATP + 130 H2O + PAS_chr1-1_0011_DSB_misf2 => 130 ADP + 130 Phosphate + 130 H+ + PAS_chr1-1_0011_DSB_misfolding_acc  (endoplasmic reticulum)

4141. PAS_chr1-1_0011_DSB_s_COPII_normal_ERGL1A_sec_Sec12p_Sar1p_Sec23p_Sec24p_Erv29p_Bet1p_Bos1p_complex Pre budding complex forming for soluble proteins (PAS_chr1-1_0011_COPII_normal_ERGL1A_sec_Sec12p_Sar1p_Sec23p_Sec24p_Erv29p_Bet1p_Bos1p_complex)
   H2O + GTP + PAS_chr1-1_0011_DSB => Phosphate + H+ + GDP + PAS_chr1-1_0011_DSB_COP_coated  (endoplasmic reticulum)

4142. PAS_chr1-1_0011_DSB_s_COPII_normal_ERGL1A_sec_Sec12p_Sar1p_Shl23p_Lst1p_Erv29p_Bet1p_Bos1p_complex Pre budding complex forming for soluble proteins (PAS_chr1-1_0011_COPII_normal_ERGL1A_sec_Sec12p_Sar1p_Shl23p_Lst1p_Erv29p_Bet1p_Bos1p_complex)
   H2O + GTP + PAS_chr1-1_0011_DSB => Phosphate + H+ + GDP + PAS_chr1-1_0011_DSB_COP_coated  (endoplasmic reticulum)

4143. PAS_chr3_0338_DSB_PDI_II_PDI1_ERV2_Ero1p_complex Formation of folding complex with Kar2ATP and disulfide bond formation (PAS_chr3_0338_DSB_PDI_II_sec_PDI1_ERV2_Ero1p_complex)
   2 PDI-ox + PAS_chr3_0338_Kar2ATPcplx => 2 PDI + PAS_chr3_0338_DSB  (endoplasmic reticulum)

4144. PAS_chr3_0338_DSB_ERNG_NG_OSTC_complex ER N-glycosylation (PAS_chr3_0338_ERNG_NG_sec_OSTC_complex)
   (Glc)3(GlcNAc)2(Man)9(PP-Dol)1 + PAS_chr3_0338_DSB => Dolichyl phosphate + PAS_chr3_0338_DSB_G3M9  (endoplasmic reticulum)

4145. PAS_chr3_0338_DSB_ERNG_FLI_NG_Cwh41p_complex ER Glycan trimming I (PAS_chr3_0338_ERNG_FLI_NG_sec_Cwh41p_complex)
   H2O + PAS_chr3_0338_DSB_G3M9 => D-Glucose + PAS_chr3_0338_DSB_G2M9  (endoplasmic reticulum)

4146. PAS_chr3_0338_DSB_ERNG_FLII_NG_Rot2p_complex ER Glycan trimming II (PAS_chr3_0338_ERNG_FLII_NG_sec_Rot2p_complex)
   H2O + PAS_chr3_0338_DSB_G2M9 => D-Glucose + PAS_chr3_0338_DSB_G1M9  (endoplasmic reticulum)

4147. PAS_chr3_0338_DSB_ERNG_FLIII_NG_Rot2p_complex ER Glycan trimming III (PAS_chr3_0338_ERNG_FLIII_NG_sec_Rot2p_complex)
   H2O + PAS_chr3_0338_DSB_G1M9 => D-Glucose + PAS_chr3_0338_DSB_M9  (endoplasmic reticulum)

4148. PAS_chr3_0338_DSB_ERNG_FLIV_NG_Mns1p_complex ER demanosylation I (PAS_chr3_0338_ERNG_FLIV_NG_sec_Mns1p_complex)
   H2O + PAS_chr3_0338_DSB_M9 => D-Mannose + PAS_chr3_0338_DSB_M8  (endoplasmic reticulum)

4149. PAS_chr3_0338_DSB_M8_COPII_TransM_ERGL1B_sec_Sec12p_Sar1p_Sec23p_Sec24p_Bet1p_Bos1p_complex Pre budding complex forming for soluble proteins (PAS_chr3_0338_COPII_TransM_ERGL1B_sec_Sec12p_Sar1p_Sec23p_Sec24p_Bet1p_Bos1p_complex)
   H2O + GTP + PAS_chr3_0338_DSB_M8 => Phosphate + H+ + GDP + PAS_chr3_0338_DSB_M8_COP_coated  (endoplasmic reticulum)

4150. PAS_chr3_0338_DSB_M8_COPII_TransM_ERGL1B_sec_Sec12p_Sar1p_Shl23p_Lst1p_Bet1p_Bos1p_complex Pre budding complex forming for soluble proteins (PAS_chr3_0338_COPII_TransM_ERGL1B_sec_Sec12p_Sar1p_Shl23p_Lst1p_Bet1p_Bos1p_complex)
   H2O + GTP + PAS_chr3_0338_DSB_M8 => Phosphate + H+ + GDP + PAS_chr3_0338_DSB_M8_COP_coated  (endoplasmic reticulum)

4151. PAS chr3 0338 DSB M9 ERAD misfold sec Kar2p complex (PAS_chr3_0338_misfold_ERAD_sec_Kar2p_complex)
   5 ATP + 5 H2O + PAS_chr3_0338_DSB_M9 => 5 ADP + 5 Phosphate + 5 H+ + PAS_chr3_0338_DSB_M9_misf  (endoplasmic reticulum)